iCN718 strain model 470.1864: Valine, leucine and isoleucine biosynthesis
Organism: Acinetobacter baumannii strain 470.1864
14 reactions and 14 genes.

1. Leucine transaminase, EC 2.6.1.42, 2.6.1.6, 2.6.1.67
   2-Oxoglutarate + L-Leucine <=> 4-Methyl-2-oxopentanoate + L-Glutamate  (cytosol)
   Genes: ABAYE0577

2. Isoleucine transaminase, EC 2.6.1.42
   2-Oxoglutarate + L-Isoleucine <=> (S)-3-Methyl-2-oxopentanoate + L-Glutamate  (cytosol)
   Genes: ABAYE0577

3. Ketol-acid reductoisomerase (2,3-dihydroxy-3-methylbutanoate), EC 1.1.1.383, 1.1.1.86
   (S)-2-Acetolactate + H+ + NADPH => (R)-2,3-Dihydroxy-3-methylbutanoate + NADP+  (cytosol)
   Genes: ABAYE3238

4. Dihydroxy-acid dehydratase (2,3-dihydroxy-3-methylbutanoate), EC 4.2.1.9
   (R)-2,3-Dihydroxy-3-methylbutanoate => 3-Methyl-2-oxobutanoate + H2O  (cytosol)
   Genes: ABAYE0023 or ABAYE1724 or ABAYE1781

5. 2-isopropylmalate synthase, EC 2.3.3.13
   3-Methyl-2-oxobutanoate + Acetyl-CoA + H2O <=> 3-Carboxy-3-hydroxy-4-methylpentanoate + CoA + H+  (cytosol)
   Genes: ABAYE3292

6. IP3DH
   3-Carboxy-3-hydroxy-4-methylpentanoate <=> 3-Carboxy-2-hydroxy-4-methylpentanoate + H2O  (cytosol)
   Genes: ABAYE3359 and ABAYE3360

7. 3-isopropylmalate dehydrogenase, EC 1.1.1.85
   3-Carboxy-2-hydroxy-4-methylpentanoate + NAD+ => 3-Carboxy-4-methyl-2-oxopentanoate + H+ + NADH  (cytosol)
   Genes: ABAYE3357

8. 2-Oxo-4-methyl-3-carboxypentanoate decarboxylation, EC 1.1.1.85
   3-Carboxy-4-methyl-2-oxopentanoate + H+ => 4-Methyl-2-oxopentanoate + CO2  (cytosol)

9. 2-aceto-2-hydroxybutanoate synthase, EC 2.2.1.6
   2-Oxobutanoate + H+ + Pyruvate => (S)-2-Aceto-2-hydroxybutanoate + CO2  (cytosol)
   Genes: ABAYE3239 and ABAYE3240

10. Ketol-acid reductoisomerase (2-Acetolactate), EC 1.1.1.86
   (S)-2-Aceto-2-hydroxybutanoate + H+ + NADPH => (R)-2,3-Dihydroxy-3-methylpentanoate + NADP+  (cytosol)
   Genes: ABAYE3238

11. Dihydroxy-acid dehydratase (2,3-dihydroxy-3-methylpentanoate), EC 4.2.1.9
   (R)-2,3-Dihydroxy-3-methylpentanoate => (S)-3-Methyl-2-oxopentanoate + H2O  (cytosol)
   Genes: ABAYE0023 or ABAYE1724 or ABAYE1781

12. Leucyl-tRNA synthetase, EC 6.1.1.4
   ATP C10H12N5O13P3 + L-Leucine + TRNA(Leu) => AMP C10H12N5O7P + L-Leucyl-tRNA(Leu) + Diphosphate  (cytosol)
   Genes: ABAYE3244

13. Valyl-tRNA synthetase, EC 6.1.1.9
   ATP C10H12N5O13P3 + TRNA(Val) + L-Valine => AMP C10H12N5O7P + Diphosphate + L-Valyl-tRNA(Val)  (cytosol)
   Genes: ABAYE0740

14. Isoleucyl-tRNA synthetase, EC 6.1.1.5
   ATP C10H12N5O13P3 + L-Isoleucine + TRNA(Ile) => AMP C10H12N5O7P + L-Isoleucyl-tRNA(Ile) + Diphosphate  (cytosol)
   Genes: ABAYE3852